One subsystem of SRR9219910.asm1 (Gibbons-Lab/2021_microbiome_course_data), a genome-scale metabolic model of an organism or community that the file does not name: 6 reactions and 11 genes.
The model file names no subsystems; reactions are grouped by the subsystem or pathway that their identifiers have in BiGG, VMH, KEGG or MetaCyc, so a group may be only a fragment of its pathway.

1. 4HGLSD, EC 1.2.1.88
   L 4 Hydroxyglutamate semialdehyde + H2O + Nicotinamide adenine dinucleotide <-> L erythro 4 Hydroxyglutamate + 2 H+ + Nicotinamide adenine dinucleotide - reduced  (cytosol)
   Genes: k141_70_79

2. Dehydroglycine Hydratase
   Dehydroglycine + H2O + H+ -> Glyoxylate + Ammonium  (cytosol)
   Genes: none (spontaneous)

3. Glyoxalate carboligase, EC 4.1.1.47
   2 Glyoxylate + H+ -> 2-Hydroxy-3-oxopropanoate + CO2  (cytosol)
   Genes: k141_166_97 or k141_42_87

4. Glycolate dehydrogenase (NAD), EC 1.1.1.26, 1.1.1.29, 1.1.1.79
   Glyoxylate + H+ + Nicotinamide adenine dinucleotide - reduced -> Glycolate + Nicotinamide adenine dinucleotide  (cytosol)
   Genes: k141_170_23 or k141_172_44 or k141_188_176 or (k141_181_93 and k141_181_94) or (k141_181_92 and k141_181_93 and k141_181_94)

5. Glycolate dehydrogenase (NADP), EC 1.1.1.79
   Glyoxylate + H+ + Nicotinamide adenine dinucleotide phosphate - reduced -> Glycolate + Nicotinamide adenine dinucleotide phosphate  (cytosol)
   Genes: k141_172_44 or k141_188_176

6. Glycerate kinase, EC 2.7.1.31
   ATP + (R)-Glycerate -> 3-Phospho-D-glycerate + ADP + H+  (cytosol)
   Genes: k141_166_91 or k141_170_24

Subsystem: Glyoxylate Metabolism